Path2Models BMID000000140341: Biotin metabolism
Organism: Yersinia pestis biovar Microtus str. 91001
16 reactions and 16 genes.
The model assigns no subsystems; reactions are grouped by the KEGG pathway of their KEGG reaction, so a group may be only a fragment of its pathway. Arrows are two-way because the pipeline did not curate directions.

1. Biotinyl-5'-AMP:apo-[carboxylase] ligase (AMP-forming) (MNXR48741_i), EC 6.3.4.10, 6.3.4.11, 6.3.4.15, 6.3.4.9
   H(+) + AMP + Holo-[carboxylase] <=> biotinyl-5'-AMP + Apo-[carboxylase]  (intracellular)
   Genes: YP_3289
   KEGG R05145

2. biotin:CoA ligase (AMP-forming) (MNXR934_i), EC 6.2.1.11, 6.3.4.10, 6.3.4.11, 6.3.4.15, 6.3.4.9
   H(+) + ATP + biotin <=> diphosphate(3-) + biotinyl-5'-AMP  (intracellular)
   Genes: YP_3289
   KEGG R01074

3. 7,8-Diaminononanoate:carbon-dioxide cyclo-ligase (MNXR1455_i), EC 6.3.3.3
   3 H(+) + dethiobiotin(1-) + ADP + phosphate <=> 7,8-diaminononanoate cation + CO(2) + ATP  (intracellular)
   Genes: YP_1006 or YP_2065
   KEGG R03182

4. 6-Carboxyhexanoyl-CoA:L-alanine C-carboxyhexanoyltransferase (decarboxylating) (MNXR733_i), EC 2.3.1.47
   H(+) + L-alanine zwitterion + pimeloyl-CoA(5-) <=> 8-amino-7-oxononanoic acid zwitterion + CoA + CO(2)  (intracellular)
   Genes: YP_1008
   KEGG R03210

5. S-Adenosyl-L-methionine:8-amino-7-oxononanoate aminotransferase (MNXR700_i), EC 2.6.1.62
   8-amino-7-oxononanoic acid zwitterion + S-adenosyl-L-methionine <=> 7,8-diaminononanoate cation + S-adenosyl-4-methylthio-2-oxobutanoate  (intracellular)
   Genes: YP_1010
   KEGG R03231

6. RXN-11484.c (MNXR61376_i), EC 2.3.1.47
   8-amino-7-oxononanoic acid zwitterion + CO(2) + holo-[acyl-carrier protein] <=> Pimelyl-[acyl-carrier protein] + L-alanine zwitterion  (intracellular)
   Genes: YP_1008
   KEGG R10124

7. pimelyl-[acyl-carrier protein] methyl ester hydrolase (MNXR9407_i), EC 3.1.1.85
   Pimelyl-[acyl-carrier protein] + methanol <=> Pimelyl-[acyl-carrier protein] methyl ester + H2O  (intracellular)
   Genes: YP_0130
   KEGG R09725

8. glutaryl-[acp]-methyl-ester:malonyl-[acyl-carrier protein] C-acyltransferase (decarboxylating) (MNXR61371_i), EC 2.3.1.179, 2.3.1.41
   CO(2) + holo-[acyl-carrier protein] + 3-Ketopimeloyl-[acp] methyl ester <=> carboxyacetyl-[acyl-carrier protein] + Glutaryl-[acp] methyl ester  (intracellular)
   Genes: YP_1347 or YP_2406 or YP_2253
   KEGG R10119

9. S-adenosyl-L-methionine:malonyl-CoA O-methyltransferase (MNXR61181_i), EC 2.1.1.197
   H(+) + S-adenosyl-L-homocysteine + Malonyl-[acp] methyl ester <=> S-adenosyl-L-methionine + carboxyacetyl-[acyl-carrier protein]  (intracellular)
   Genes: YP_1007
   KEGG R09543

10. dethiobiotin:sulfur sulfurtransferase (MNXR59220_i), EC 2.8.1.6
   2 H(+) + dethiobiotin(1-) + 2 S-adenosyl-L-methionine + 2 e(-) + a sulfur acceptor <=> biotin + 2 5'-deoxyadenosine + 2 L-methionine zwitterion  (intracellular)
   Genes: YP_1009
   KEGG R01078

11. Biotin sulfoxide reductase (MNXR26768_i), EC 1.-.-.-
   H2O + biotin + NADP(+) <=> H(+) + biotinate sulfoxide + NADPH  (intracellular)
   Genes: YP_2863
   KEGG R10127

12. malonyl-[acyl-carrier protein]-methyl-ester:malonyl-[acyl-carrier protein] C-acyltransferase (MNXR61367_i), EC 2.3.1.179, 2.3.1.41
   CO(2) + holo-[acyl-carrier protein] + 3-Ketoglutaryl-[acp] methyl ester <=> carboxyacetyl-[acyl-carrier protein] + Malonyl-[acp] methyl ester  (intracellular)
   Genes: YP_1347 or YP_2406 or YP_2253
   KEGG R10115

13. 3-hydroxyglutaryl-[acp]-methyl-ester:NADP+ oxidoreductase (MNXR61368_i), EC 1.1.1.100
   H(+) + NADPH + 3-Ketoglutaryl-[acp] methyl ester <=> NADP(+) + 3-Hydroxyglutaryl-[acp] methyl ester  (intracellular)
   Genes: YP_1348 or YP_2255
   KEGG R10116

14. 3-hydroxyglutaryl-[acp]-methyl-ester hydro-lyase (MNXR61369_i), EC 4.2.1.59
   H2O + Enoylglutaryl-[acp] methyl ester <=> 3-Hydroxyglutaryl-[acp] methyl ester  (intracellular)
   Genes: YP_1346 or YP_2795
   KEGG R10117

15. 3-hydroxypimeloyl-[acp]-methyl-ester:NADP+ oxidoreductase (MNXR61372_i), EC 1.1.1.100
   H(+) + NADPH + 3-Ketopimeloyl-[acp] methyl ester <=> NADP(+) + 3-Hydroxypimeloyl-[acp] methyl ester  (intracellular)
   Genes: YP_1348 or YP_2255
   KEGG R10120

16. 3-hydroxypimeloyl-[acp]-methyl-ester hydro-lyase (MNXR61373_i), EC 4.2.1.59
   H2O + Enoylpimeloyl-[acp] methyl ester <=> 3-Hydroxypimeloyl-[acp] methyl ester  (intracellular)
   Genes: YP_1346 or YP_2795
   KEGG R10121

Genes: YP_3289, YP_1009, YP_1006, YP_2065, YP_1010, YP_1008, YP_0130, YP_1007, YP_1348, YP_2255, YP_1346, YP_2795, YP_1347, YP_2406, YP_2253, YP_2863